One subsystem of AGORA 1.03 Aeromonas hydrophila subsp. hydrophila ATCC 7966, a genome-scale metabolic model of Aeromonas hydrophila subsp. hydrophila ATCC 7966: 9 reactions and 11 genes.

1. 8-amino-7-oxononanoate synthase, EC 2.3.1.47
   L-alanine + H+ + Pimeloyl-CoA ⇌ 8-Amino-7-oxononanoate + CO2 + CoA  (cytosol)
   Genes: g.26547.CDS.1966

2. adenosylmethionine-8-amino-7-oxononanoate transaminase, EC 2.6.1.62
   8-Amino-7-oxononanoate + S-Adenosyl-L-methionine ⇌ S-Adenosyl-4-methylthio-2-oxobutanoate + 7,8-Diaminononanoate  (cytosol)
   Genes: 380703.5.peg.1429

3. dethiobiotin synthase, EC 6.3.3.3
   ATP + CO2 + 7,8-Diaminononanoate → ADP + Dethiobiotin + 3 H+ + phosphate  (cytosol)
   Genes: 380703.5.peg.1433

4. Biotin synthase, EC 2.8.1.6
   S-Adenosyl-L-methionine + Dethiobiotin + Sulfur → Biotin + 5-Deoxyadenosine + H+ + L-methionine  (cytosol)
   Genes: 380703.5.peg.1430

5. 8-amino-7-oxononanoate synthase (pimeloyl-ACP), EC 2.3.1.47
   L-alanine + H+ + Pimeloyl-ACP ⇌ 8-Amino-7-oxononanoate + acyl carrier protein + CO2  (cytosol)
   Genes: 380703.5.peg.1431

6. biotin-carboxyl-carrier-protein:carbon-dioxide ligase (ADP-forming)
   Holocarboxylase (biotin covalent bound to Lys residue of apoC) + ATP + Bicarbonate → ADP + Carboxybiotin-carboxyl-carrier protein + H+ + phosphate  (cytosol)
   Genes: g.26547.CDS.3916 and unknown gene and g.26547.CDS.3079 and g.26547.CDS.3115

7. Biotinidase (Biotin), EC 3.5.1.12
   Biocytin + H2O → Biotin + L-lysinium(1+)  (cytosol)
   Genes: g.26547.CDS.289

8. Enoyl-ACP-reductase (FabI)
   Enoylpimeloyl-ACP methyl ester + H+ + NADPH → NADP+ + Pimeloyl-ACP methyl ester  (cytosol)
   Genes: 380703.5.peg.1432

9. Cleavage of ester from pimeloyl-ACP methyl ester (BioH)
   H2O + Pimeloyl-ACP methyl ester → H+ + methanol + Pimeloyl-ACP  (cytosol)
   Genes: 380703.5.peg.277

Genes: 380703.5.peg.1429, g.26547.CDS.1966, 380703.5.peg.1431, g.26547.CDS.3916, g.26547.CDS.3079, g.26547.CDS.3115, g.26547.CDS.289, 380703.5.peg.1430, 380703.5.peg.1433, 380703.5.peg.1432, 380703.5.peg.277

Subsystem: Biotin metabolism